nucleoside and nucleotide degradation (archaea) in an organism or community that the file does not name
Subsystem of Mada85 (Talon-Jost/SynCom), a genome-scale metabolic model of an organism or community that the file does not name. It holds 13 reactions and 2 genes.

1. Adenosine:phosphate alpha-D-ribosyltransferase (rxn01138_c0), EC 2.4.2.1
   Phosphate + Adenosine <-> Adenine + Ribose 1-phosphate  (cytosol)
   Genes: gnl_DSMZ_unitig_0_quiver_consensus_2405958_2406749

2. Deoxyadenosine:orthophosphate ribosyltransferase (rxn01859_c0), EC 2.4.2.1
   Phosphate + Deoxyadenosine <-> Adenine + deoxyribose-1-phosphate  (cytosol)
   Genes: gnl_DSMZ_unitig_0_quiver_consensus_2405958_2406749

3. Deoxyguanosine:orthophosphate ribosyltransferase (rxn01446_c0), EC 2.4.2.2, 2.4.2.4
   Phosphate + Deoxyguanosine <-> Guanine + deoxyribose-1-phosphate  (cytosol)
   Genes: gnl_DSMZ_unitig_0_quiver_consensus_2405958_2406749 or gnl_DSMZ_unitig_0_quiver_consensus_2413443_2412280

4. guanosine:phosphate alpha-D-ribosyltransferase (rxn01548_c0), EC 2.4.2.1
   Phosphate + Guanosine <-> Ribose 1-phosphate + Guanine  (cytosol)
   Genes: gnl_DSMZ_unitig_0_quiver_consensus_2405958_2406749

5. inosine:phosphate alpha-D-ribosyltransferase (rxn01358_c0), EC 2.4.2.1
   Phosphate + Inosine <-> Ribose 1-phosphate + HYXN  (cytosol)
   Genes: gnl_DSMZ_unitig_0_quiver_consensus_2405958_2406749

6. Deoxyinosine:orthophosphate ribosyltransferase (rxn01985_c0), EC 2.4.2.2, 2.4.2.4
   Phosphate + Deoxyinosine <-> HYXN + deoxyribose-1-phosphate  (cytosol)
   Genes: gnl_DSMZ_unitig_0_quiver_consensus_2405958_2406749 or gnl_DSMZ_unitig_0_quiver_consensus_2413443_2412280

7. deoxyuridine:orthophosphate 2-deoxy-D-ribosyltransferase (rxn01799_c0), EC 2.4.2.2, 2.4.2.4
   Phosphate + Deoxyuridine <-> Uracil + deoxyribose-1-phosphate  (cytosol)
   Genes: gnl_DSMZ_unitig_0_quiver_consensus_2405958_2406749 or gnl_DSMZ_unitig_0_quiver_consensus_2413443_2412280

8. Uridine:phosphate alpha-D-ribosyltransferase (rxn01366_c0), EC 2.4.2.2, 2.4.2.3
   Phosphate + Uridine <-> Uracil + Ribose 1-phosphate  (cytosol)
   Genes: gnl_DSMZ_unitig_0_quiver_consensus_2413443_2412280

9. purine-nucleoside:phosphate ribosyltransferase (rxn01684_c0), EC 2.4.2.1
   Phosphate + Nebularine <-> Ribose 1-phosphate + Purine  (cytosol)
   Genes: gnl_DSMZ_unitig_0_quiver_consensus_2405958_2406749

10. 5-fluorouridine:phosphate alpha-D-ribosyltransferase (rxn11757_c0), EC 2.4.2.2, 2.4.2.3
   Ribose 1-phosphate + 5-FU <-> Phosphate + 5-Fluorouridine  (cytosol)
   Genes: gnl_DSMZ_unitig_0_quiver_consensus_2413443_2412280

11. N-Ribosylnicotinamide:orthophosphate ribosyltransferase (rxn01646_c0), EC 2.4.2.1
   Phosphate + N-Ribosylnicotinamide -> H+ + Ribose 1-phosphate + Nicotinamide  (cytosol)
   Genes: gnl_DSMZ_unitig_0_quiver_consensus_2405958_2406749

12. Nicotinate D-ribonucleoside:orthophosphate ribosyltransferase (rxn01647_c0), EC 2.4.2.1
   Phosphate + Nicotinate D-ribonucleoside -> H+ + Ribose 1-phosphate + Niacin  (cytosol)
   Genes: gnl_DSMZ_unitig_0_quiver_consensus_2405958_2406749

13. Xanthosine:orthophosphate ribosyltransferase (rxn01649_c0), EC 2.4.2.1
   Phosphate + Xanthosine -> Ribose 1-phosphate + XAN  (cytosol)
   Genes: gnl_DSMZ_unitig_0_quiver_consensus_2405958_2406749